One subsystem of 2026092.4 (emmamglass/bacterialvaginosis_interactions), a genome-scale metabolic model of Bifidobacteriaceae bacterium GH005: 4 reactions and 4 genes.
The model file names no subsystems; reactions are grouped by the subsystem or pathway that their identifiers have in BiGG, VMH, KEGG or MetaCyc, so a group may be only a fragment of its pathway.
Identifiers like gva:HMPREF0424_0623 are KEGG genes, often of other species, which seem to stand in for this genome's matching genes.

- Propionate + ATP <=> Propionyl phosphate + ADP in the cytosol. ATP:propanoate phosphotransferase (EC 2.7.2.1, 2.7.2.15), encoded by gva:HMPREF0424_0623.
- Phosphate + Propionyl-CoA <=> CoA + Propionyl phosphate in the cytosol. PTAALT-RXN (EC 2.3.1.-, 2.3.1.222, 2.3.1.8), encoded by gva:HMPREF0424_0624.
- 2-Hydroxybutyrate + NAD <=> NADH + H+ + 2-Oxobutyrate in the cytosol. 2-Hydroxybutyrate:NAD+ oxidoreductase (EC 1.1.1.27), encoded by gva:HMPREF0424_0663.
- CoA + 2-Oxobutyrate <=> Formate + Propionyl-CoA in the cytosol. 2-Oxobutanoate formate lyase (EC 2.3.1.-, 2.3.1.54), encoded by gva:HMPREF0424_0886.

Genes: gva:HMPREF0424_0623, gva:HMPREF0424_0624, gva:HMPREF0424_0886, gva:HMPREF0424_0663

Subsystem: Propanoate metabolism